Cardiolipin Biosynthesis CL(18:2(9Z,12Z)/18:1(9Z)/22:5(4Z,7Z,10Z,13Z,16Z)/22:5(4Z,7Z,10Z,13Z,16Z)) (SMP0029381, PW030258)

Organism: Homo sapiens
Category: Metabolic

Reactions and transport:
1. NADH + Dihydroxyacetone phosphate + Hydrogen Ion => NAD + Glycerol 3-phosphate; catalyst: Glycerol-3-phosphate dehydrogenase [NAD(+)], cytoplasmic (GPD1)
2. Linoleoyl-CoA + Glycerol 3-phosphate => Coenzyme A + LPA(18:2(9Z,12Z)/0:0); catalyst: Glycerol-3-phosphate acyltransferase 1, mitochondrial (GPAM)
3. Oleoyl-CoA + LPA(18:2(9Z,12Z)/0:0) => Coenzyme A + PA(18:2(9Z,12Z)/18:1(9Z)); catalyst: 1-acyl-sn-glycerol-3-phosphate acyltransferase epsilon (AGPAT5)
4. Cytidine triphosphate + PA(18:2(9Z,12Z)/18:1(9Z)) => CDP-DG(18:2(9Z,12Z)/18:1(9Z)) + Pyrophosphate; catalyst: Phosphatidate cytidylyltransferase 2 (CDS2); EC 2.7.7.41
5. CDP-DG(18:2(9Z,12Z)/18:1(9Z)) + Glycerol 3-phosphate => Cytidine monophosphate + PGP(18:2(9Z,12Z)/18:1(9Z)); catalyst: CDP-diacylglycerol--glycerol-3-phosphate 3-phosphatidyltransferase, mitochondrial (PGS1); EC 2.7.8.5
6. Water + PGP(18:2(9Z,12Z)/18:1(9Z)) => PG(18:2(9Z,12Z)/18:1(9Z)) + Phosphate; catalyst: Phosphatidylglycerophosphatase and protein-tyrosine phosphatase 1 (PTPMT1)
7. PG(18:2(9Z,12Z)/18:1(9Z)) + CDP-DG(22:5(4Z,7Z,10Z,13Z,16Z)/22:5(4Z,7Z,10Z,13Z,16Z)) => Cytidine monophosphate + CL(18:2(9Z,12Z)/18:1(9Z)/22:5(4Z,7Z,10Z,13Z,16Z)/22:5(4Z,7Z,10Z,13Z,16Z)); catalyst: Cardiolipin synthase (CRLS1)

Linked pathways:
Glycolysis via Dihydroxyacetone phosphate

Proteins:
Phosphatidate cytidylyltransferase 2 (CDS2, O95674); Cardiolipin synthase (CRLS1, Q9UJA2); CDP-diacylglycerol--glycerol-3-phosphate 3-phosphatidyltransferase, mitochondrial (PGS1, Q32NB8); Glycerol-3-phosphate acyltransferase 1, mitochondrial (GPAM, Q9HCL2); Glycerol-3-phosphate dehydrogenase [NAD(+)], cytoplasmic (GPD1, P21695); Phosphatidylglycerophosphatase and protein-tyrosine phosphatase 1 (PTPMT1, Q8WUK0); 1-acyl-sn-glycerol-3-phosphate acyltransferase epsilon (AGPAT5, Q9NUQ2)

Metabolites:
CDP-DG(18:2(9Z,12Z)/18:1(9Z)); CDP-DG(22:5(4Z,7Z,10Z,13Z,16Z)/22:5(4Z,7Z,10Z,13Z,16Z)); CL(18:2(9Z,12Z)/18:1(9Z)/22:5(4Z,7Z,10Z,13Z,16Z)/22:5(4Z,7Z,10Z,13Z,16Z)); Coenzyme A; Cytidine monophosphate; Cytidine triphosphate; Dihydroxyacetone phosphate; Glycerol 3-phosphate; Hydrogen Ion; LPA(18:2(9Z,12Z)/0:0); Linoleoyl-CoA; NAD; NADH; Oleoyl-CoA; PA(18:2(9Z,12Z)/18:1(9Z)); PG(18:2(9Z,12Z)/18:1(9Z)); PGP(18:2(9Z,12Z)/18:1(9Z)); Phosphate; Pyrophosphate; Water

Summary:
Cardiolipin (CL) is an important component of the inner mitochondrial membrane where it constitutes about 20% of the total lipid composition. It is essential for the optimal function of numerous enzymes that are involved in mitochondrial energy metabolism. (Wikipedia) Cardiolipin biosynthesis occurs mainly in the mitochondria, but there also exists an alternative synthesis route for CDP-diacylglycerol that takes place in the endoplasmic reticulum. This second route may supplement this pathway. All membrane-localized enzymes are coloured dark green in the image. First, dihydroxyacetone phosphate (or glycerone phosphate) from glycolysis is used by the cytosolic enzyme glycerol-3-phosphate dehydrogenase [NAD(+)] to synthesize sn-glycerol 3-phosphate. Second, the mitochondrial outer membrane enzyme glycerol-3-phosphate acyltransferase esterifies an acyl-group to the sn-1 position of sn-glycerol 3-phosphate to form 1-acyl-sn-glycerol 3-phosphate (lysophosphatidic acid or LPA). Third, the enzyme 1-acyl-sn-glycerol-3-phosphate acyltransferase converts LPA into phosphatidic acid (PA or 1,2-diacyl-sn-glycerol 3-phosphate) by esterifying an acyl-group to the sn-2 position of the glycerol backbone. PA is then transferred to the inner mitochondrial membrane to continue cardiolipin synthesis. Fourth, magnesium-dependent phosphatidate cytidylyltransferase catalyzes the conversion of PA into CDP-diacylglycerol. Fifth, CDP-diacylglycerol--glycerol-3-phosphate 3-phosphatidyltransferase synthesizes phosphatidylglycerophosphate (PGP). Sixth, phosphatidylglycerophosphatase and protein-tyrosine phosphatase dephosphorylates PGP to form phosphatidylglycerol (PG). Last, cardiolipin synthase catalyzes the synthesis of cardiolipin by transferring a phosphatidyl group from a second CDP-diacylglycerol to PG. It requires a divalent metal cation cofactor.

References:
PMID 16678169, PMID 21173190, PMID 22409430, PMID 18238778, PMID 16460752, PMID 24549054, PMID 7772607, PMID 14702039, PMID 17974005